Membrane Lipid Metabolism in Blautia hydrogenotrophica DSM 10507
Subsystem of Blautia hydrogenotrophica DSM 10507 (cgj-tang/MAMBO_MCMC_run), a genome-scale metabolic model of Blautia hydrogenotrophica DSM 10507. It holds 3 reactions and 3 genes.
The model file names no subsystems; reactions are grouped by the subsystem or pathway that their identifiers have in BiGG, VMH, KEGG or MetaCyc, so a group may be only a fragment of its pathway.

- acyl carrier protein + Acetyl-CoA ⇌ Acetyl-ACP + CoA in the cytosol. Acetyl-CoA ACP transacylase (EC 2.3.1.38), encoded by 0000000.0.peg.1538 and 0000000.0.peg.695.
- Acetyl-ACP + H+ + Malonyl-[acyl-carrier protein] → acyl carrier protein + Acetoacetyl-ACP + CO2 in the cytosol. beta-ketoacyl-ACP synthase (EC 2.3.1.41), encoded by 0000000.0.peg.1538 and 0000000.0.peg.695.
- acyl carrier protein + Malonyl-CoA ⇌ CoA + Malonyl-[acyl-carrier protein] in the cytosol. Malonyl-CoA-ACP transacylase (EC 2.3.1.85), encoded by 0000000.0.peg.1536.